One subsystem of AGORA2 Lactobacillus iners LEAF 2053A b, a genome-scale metabolic model of Lactobacillus iners LEAF 2053A b, version 2.01: 3 reactions and 2 genes.
Reactions are grouped by the subsystem they have in other AGORA2 strains.

1. Dimethylallyltranstransferase, EC 2.5.1.1
   Dimethylallyl diphosphate + Isopentenyl diphosphate → Geranyl diphosphate + Diphosphate  (cytoplasm)
   Genes: unknown gene and HMPREF9216_RS00215 and unknown genes

2. Geranyltranstransferase, EC 2.5.1.10
   Geranyl diphosphate + Isopentenyl diphosphate → Farnesyl diphosphate + Diphosphate  (cytoplasm)
   Genes: unknown genes and HMPREF9216_RS00215 and unknown gene) or HMPREF9216_RS00215

3. Farnesyltranstransferase (Trans, Trans, Cis-Geranylgeranyl Diphosphate-Generating), EC 2.5.1.-
   Farnesyl diphosphate + Isopentenyl diphosphate → Diphosphate + trans,trans,cis-Geranylgeranyl diphosphate  (cytoplasm)
   Genes: HMPREF9216_RS06525

Subsystem: Cholesterol metabolism